One subsystem of SRR9205927.asm1 (Gibbons-Lab/2021_microbiome_course_data), a genome-scale metabolic model of an organism or community that the file does not name: 7 reactions and 7 genes.
The model file names no subsystems; reactions are grouped by the subsystem or pathway that their identifiers have in BiGG, VMH, KEGG or MetaCyc, so a group may be only a fragment of its pathway.

reaction | equation | compartment | EC | gene rule | PMID
Aldehyde dehydrogenase  formaldehyde  NAD | Formaldehyde + H2O + NAD+ -> Formate + 2 H+ + NADH | cytosol | 1.2.1.46 | k141_61_116 or k141_74_4 | -
CYTBD2 | 2 H+ [cytosol] + Menaquinol 8 [cytosol] + 0.5 O2 [cytosol] -> H2O [cytosol] + 2 H+ [extracellular space] + Menaquinone 8 [cytosol] | several | - | k141_31_63 | -
MYCTR | 2 Mycothiol (reduced) + NADP+ <-> H+ + Mycothiol (oxidized - dimer) + NADPH | cytosol | - | k141_105_31 | -
MYCTR2 | Oxidized glutathione + 2 Mycothiol (reduced) -> 2 Reduced glutathione + Mycothiol (oxidized - dimer) | cytosol | - | k141_105_31 | -
Nitronate Monooxygenase | Ethanolamine + Reduced FMN + O2 -> Acetaldehyde + FMN C17H19N4O9P + Nitrite + 6 H+ | cytosol | - | k141_105_44 or k141_72_5 | -
CMCBTFL | Carboxymycobactin T (R=8 carbon, final carbon is carboxyl group) [cytosol] + Iron (Fe3+) [extracellular space] -> Iron(III) chelated carboxymycobactin T (R=8 carbon, final carbon is carboxyl group) [cytosol] | several | - | k141_13_23 | -
CMCBTFU | Iron(III) chelated carboxymycobactin T (R=8 carbon, final carbon is carboxyl group) -> Carboxymycobactin T (R=8 carbon, final carbon is carboxyl group) + Iron (Fe3+) + H+ | cytosol | - | k141_13_23 | -

Genes: k141_61_116, k141_74_4, k141_13_23, k141_31_63, k141_105_31, k141_105_44, k141_72_5

Subsystem: Redox Metabolism